Porphyrin and chlorophyll metabolism in Carnobacterium maltaromaticum
Subsystem of Carnobacterium_maltaromaticum_A40_bc84__testmultiplegenomes.RAST.fbamodel (TheMEMOLab/SalmonMicrobialGenomeAtlas_SMGA), a genome-scale metabolic model of Carnobacterium maltaromaticum. It holds 18 reactions and 7 genes.
The model file names no subsystems; reactions are grouped by the subsystem or pathway that their identifiers have in BiGG, VMH, KEGG or MetaCyc, so a group may be only a fragment of its pathway.

1. ATP:cob(I)yrinic acid-a,c-diamide Cobeta-adenosyltransferase (rxn03535_c0), EC 2.5.1.17
   ATP + H+ + Cob(I)yrinate diamide => Triphosphate + Adenosyl cobyrinate diamide  (cytosol_0)
   Genes: Carnobacterium_maltaromaticum_A40_bc84__testmultiplegenomes.RAST.CDS.513 or Carnobacterium_maltaromaticum_A40_bc84__testmultiplegenomes.RAST.CDS.533

2. (S)-4-Amino-5-oxopentanoate 4,5-aminomutase (rxn01629_c0), EC 5.4.3.8
   5-Aminolevulinate <=> L-Glutamate1-semialdehyde  (cytosol_0)
   Genes: Carnobacterium_maltaromaticum_A40_bc84__testmultiplegenomes.RAST.CDS.2796 or Carnobacterium_maltaromaticum_A40_bc84__testmultiplegenomes.RAST.CDS.2278

3. ATP:cobinamide Cobeta-adenosyltransferase (rxn05029_c0), EC 2.5.1.17
   ATP + H+ + Cobinamide => Triphosphate + Adenosyl cobinamide  (cytosol_0)
   Genes: (Carnobacterium_maltaromaticum_A40_bc84__testmultiplegenomes.RAST.CDS.513 or Carnobacterium_maltaromaticum_A40_bc84__testmultiplegenomes.RAST.CDS.533) or (Carnobacterium_maltaromaticum_A40_bc84__testmultiplegenomes.RAST.CDS.513 or Carnobacterium_maltaromaticum_A40_bc84__testmultiplegenomes.RAST.CDS.533)

4. Adenosyl cobinamide kinase (rxn03536_c0), EC 2.7.1.156
   ATP + Adenosyl cobinamide => ADP + H+ + Adenosyl cobinamide phosphate  (cytosol_0)
   Genes: unknown gene

5. Adenosyl cobinamide phosphate guanyltransferase (rxn03537_c0), EC 2.7.7.62
   GTP + Adenosyl cobinamide phosphate => PPi + Adenosylcobinamide-GDP + H+  (cytosol_0)
   Genes: unknown gene

6. Adenosylcobalamin 5'-phosphate synthase (rxn03538_c0), EC 2.7.8.26
   alpha-Ribazole + Adenosylcobinamide-GDP => Calomide + GMP + H+  (cytosol_0)
   Genes: unknown gene

7. Protoporphyrinogen-IX:oxygen oxidoreductase (rxn02304_c0), EC 1.3.3.4
   3 O2 + 2 ProtoporphyrinogenIX => 6 H2O + 2 Protoporphyrin  (cytosol_0)
   Genes: Carnobacterium_maltaromaticum_A40_bc84__testmultiplegenomes.RAST.CDS.2628

8. protoheme ferro lyase protoporphyrin forming (rxn00224_c0), EC 4.99.1.1
   Protoporphyrin + Fe2+ <=> Heme + 2 H+  (cytosol_0)
   Genes: Carnobacterium_maltaromaticum_A40_bc84__testmultiplegenomes.RAST.CDS.879 or Carnobacterium_maltaromaticum_A40_bc84__testmultiplegenomes.RAST.CDS.880

9. protoporphyrinogen oxidase (rxn20627_c0), EC 1.3.3.4
   3 O2 + ProtoporphyrinogenIX <=> 3 H2O2 + Protoporphyrin  (cytosol_0)
   Genes: Carnobacterium_maltaromaticum_A40_bc84__testmultiplegenomes.RAST.CDS.2628

10. ATP:cob(I)alamin Co-beta-adenosyltransferase (rxn01084_c0), EC 2.5.1.17
   ATP + Cbl => Calomide + Triphosphate  (cytosol_0)
   Genes: Carnobacterium_maltaromaticum_A40_bc84__testmultiplegenomes.RAST.CDS.533 or Carnobacterium_maltaromaticum_A40_bc84__testmultiplegenomes.RAST.CDS.513

11. Nicotinate nucleotide dimethylbenzimidazole phospho D ribosyltransferase (rxn02897_c0), EC 2.4.2.21
   Dimethylbenzimidazole + Nicotinate ribonucleotide => H+ + Niacin + alpha-Ribazole 5'-phosphate  (cytosol_0)
   Genes: unknown gene

12. alpha-ribazole 5-phosphate phosphatase (rxn03150_c0), EC 3.1.3.73
   H2O + alpha-Ribazole 5'-phosphate => alpha-Ribazole + Phosphate  (cytosol_0)
   Genes: unknown gene

13. 5 aminolevulinate hydro lyase adding 5 aminolevulinate and cyclizing porphobilinogen forming (rxn00029_c0), EC 4.2.1.24
   2 5-Aminolevulinate => 2 H2O + Porphobilinogen + H+  (cytosol_0)
   Genes: unknown gene

14. porphobilinogen 4 2 carboxyethyl 3 carboxymethylpyrrol 2 ylmethyltransferase hydrolysing (rxn00060_c0), EC 2.5.1.61, 4.3.1.8
   H2O + 4 Porphobilinogen => 4 NH3 + Hydroxymethylbilane  (cytosol_0)
   Genes: unknown gene

15. Hydroxymethylbilane hydro-lyase(cyclizing) (rxn02264_c0), EC 4.2.1.75
   Hydroxymethylbilane => UroporphyrinogenIII + H2O  (cytosol_0)
   Genes: unknown gene

16. S-Adenosyl-L-methionine:uroporphyrin-III C-methyltransferase (rxn02287_c0), EC 2.1.1.107
   2 S-Adenosyl-L-methionine + UroporphyrinogenIII => H+ + Precorrin 2 + 2 S-Adenosyl-homocysteine  (cytosol_0)
   Genes: unknown gene

17. S-Adenosyl-L-methionine:uroporphyrin-III C-methyltransferase (rxn02774_c0), EC 1.3.1.76
   Precorrin 2 + NAD => Sirohydrochlorin + 2 H+ + NADH  (cytosol_0)
   Genes: unknown gene

18. S-Adenosyl-L-methionine:uroporphyrin-III C-methyltransferase (rxn02056_c0), EC 4.99.1.4
   Sirohydrochlorin + Fe2+ => 2 H+ + Siroheme  (cytosol_0)
   Genes: unknown gene